1196163.3 (emmamglass/PATHGENN): Galactose metabolism
Organism: Listeria monocytogenes serotype 1/2b str. 10-0810
12 reactions and 40 genes.
The model file names no subsystems; reactions are grouped by the subsystem or pathway that their identifiers have in BiGG, VMH, KEGG or MetaCyc, so a group may be only a fragment of its pathway.
Identifiers like lct:BI355_1205 are KEGG genes, often of other species, which seem to stand in for this genome's matching genes.

1. Protein-N(pai)-phosphohistidine:sugar N(pai)-phosphotransferase (rxn15459_c), EC 2.7.1.69
   beta-Lactose + Protein N-pros-phosphohistidine <-> Lactose-6-phosphate + Protein histidine  (cytosol)
   Genes: lct:BI355_1205 or lje:BUE77_05060 or spat:A0O21_01305 or ssch:LH95_06735 or eft:M395_00605 or erm:EYR00_14535 or schr:DWB92_03165 or csb:CLSA_c41100 or seri:SERIO_v1c00550 or eat:EAT1b_1051 or ssch:LH95_06740 or lmoe:BN418_1054 or ssb:SSUBM407_0887 or sri:SELR_04240 or ssv:SSU98_1049 or liv:LIV_0816

2. Protein-N(pai)-phosphohistidine:sugar N(pai)-phosphotransferase (rxn06934_c), EC 2.7.1.69
   Dulcose + Protein N-pros-phosphohistidine <-> Galactitol 1-phosphate + Protein histidine  (cytosol)
   Genes: lmo:lmo2097 or lmf:LMOf2365_0536 or lmf:LMOf2365_2130 or lmo:lmo2665 or lmn:LM5578_2298 or lmoe:BN418_0575 or lmf:LMOf2365_0537 or lmf:LMOf2365_2647 or lmo:lmo2666

3. Protein-N(Pai)-Phosphohistidine:D-Galactosamine N(Pai)-Phosphotransferase (rxn11879_c), EC 2.7.1.69
   D-Chondrosamine + Protein N-pros-phosphohistidine <-> D-Galactosamine 6-phosphate + Protein histidine  (cytosol)
   Genes: ppe:PEPE_0171

4. Sucrose Alpha-Glucohydrolase (rxn33488_c), EC 3.2.1.10, 3.2.1.20, 3.2.1.26
   H2O + Sucrose <-> D-Fructose + ALPHA-D-GLUCOSE  (cytosol)
   Genes: lmc:Lm4b_00180 or hba:Hbal_2466 or cay:CEA_G2898 or lmf:LMOf2365_0195 or saca:FFV09_16835 or lmf:LMOf2365_0270 or fln:FLA_4894 or cthd:CDO33_13035

5. Stachyose Fructohydrolase (rxn33560_c), EC 3.2.1.26
   Stachyose + H2O <-> Manninotriose + D-Fructose  (cytosol)
   Genes: cthd:CDO33_13035

6. Raffinose Fructohydrolase (rxn31954_c), EC 3.2.1.26
   Melitose + H2O <-> Melibiose + D-Fructose  (cytosol)
   Genes: cthd:CDO33_13035

7. CTP:D-Tagatose 6-phosphate 1-phosphotransferase (rxn32803_c), EC 2.7.1.11
   D-Tagatose 6-phosphate + CTP <-> D-Tagatose 1,6-biphosphate + H+ + CDP  (cytosol)
   Genes: lmo:lmo1571

8. ITP:D-Tagatose 6-phosphate 1-phosphotransferase (rxn32571_c), EC 2.7.1.11
   ITP + D-Tagatose 6-phosphate <-> H+ + IDP + D-Tagatose 1,6-biphosphate  (cytosol)
   Genes: lmo:lmo1571

9. UTP:D-Tagatose 6-phosphate 1-phosphotransferase (rxn32492_c), EC 2.7.1.11
   UTP + D-Tagatose 6-phosphate <-> UDP + H+ + D-Tagatose 1,6-biphosphate  (cytosol)
   Genes: lmo:lmo1571

10. ATP:D-tagatose-6-phosphate 1-phosphotransferase (rxn33087_c), EC 2.7.1.11, 2.7.1.144, 2.7.1.56
   ATP + D-Tagatose 6-phosphate <-> ADP + H+ + D-Tagatose 1,6-biphosphate  (cytosol)
   Genes: lmo:lmo1571

11. D-Tagatose 1,6-Bisphosphate D-Glyceraldehyde-3-Phosphate-Lyase (Glycerone-Phosphate-Forming) (rxn00787_c), EC 4.1.2.40
   D-Tagatose 1,6-biphosphate <-> Glycerone-phosphate + Glyceraldehyde3-phosphate  (cytosol)
   Genes: lmf:LMOf2365_0568 or leo:AMK43_01060

12. 4-epimerase (rxn38829_c), EC 5.1.3.2
   UDP-glucose <-> UDP-galactose  (cytosol)
   Genes: nin:NADRNF5_2114 or lmot:LMOSLCC2540_2510 or tah:SU86_006860